One subsystem of 2702.436 (emmamglass/bacterialvaginosis_interactions), a genome-scale metabolic model of Gardnerella vaginalis: 8 reactions and 6 genes.
The model file names no subsystems; reactions are grouped by the subsystem or pathway that their identifiers have in BiGG, VMH, KEGG or MetaCyc, so a group may be only a fragment of its pathway.
Identifiers like sgg:SGGBAA2069_c17470 are KEGG genes, often of other species, which seem to stand in for this genome's matching genes.

- Bactoprenyl diphosphate + H2O => Phosphate + 2 H+ + Undecaprenylphosphate in the cytosol. Undecaprenyl-diphosphate phosphohydrolase (EC 3.6.1.27), encoded by sgg:SGGBAA2069_c17470.
- UDPMurAc(oyl-L-Ala-D-gamma-Glu-L-Lys-D-Ala-D-Ala) + Undecaprenylphosphate <=> MurAc(oyl-L-Ala-D-gamma-Glu-L-Lys-D-Ala-D-Ala)-diphospho- undecaprenol + UMP in the cytosol. Udpmurac(Oyl-L-Ala-D-Gamma-Glu-L-Lys-D-Ala-D-Ala):Undecaprenyl-Phosphate Phospho-N-Acetylmuramoyl-Pentapeptide-Transferase (EC 2.7.8.13), encoded by gvh:HMPREF9231_1086.
- Undecaprenylphosphate + UDP-N-acetylmuramoyl-L-alanyl-D-glutamyl-6-carboxy-L-lysyl-D-alanyl- D-alanine <=> UMP + Undecaprenyl-diphospho-N-acetylmuramoyl-L-alanyl-D-glutamyl-meso-2-6-diaminopimeloyl-D-alanyl-D-alanine in the cytosol. Udp-N-Acetylmuramoyl-L-Alanyl-Gamma-D-Glutamyl-Meso-2,6-Diaminopimeloyl-D-Alanyl-D-Alanine:Undecaprenyl-Phosphate Phospho-N-Acetylmuramoyl-Pentapeptide-Transferase (EC 2.7.8.13), encoded by gvh:HMPREF9231_1086.
- Undecaprenyl-diphospho-N-acetylmuramoyl-L-alanyl-D-glutamyl-meso-2-6-diaminopimeloyl-D-alanyl-D-alanine + UDP-N-acetylglucosamine <=> Undecaprenyl-diphospho-N-acetylmuramoyl--N-acetylglucosamine-L-ala-D-glu-meso-2-6-diaminopimeloyl-D-ala-D-ala + UDP in the cytosol. Udp-N-Acetyl-D-Glucosamine:Undecaprenyl-Diphospho-N-Acetylmuramoyl-L-Alanyl-Gamma-D-Glutamyl-Meso-2,6-Diaminopimeloyl-D-Alanyl-D-Alanine 4-Beta-N-Acetylglucosaminlytransferase (EC 2.4.1.227), encoded by gvh:HMPREF9231_1083 or lxy:O159_16300.
- MurAc(oyl-L-Ala-D-gamma-Glu-L-Lys-D-Ala-D-Ala)-diphospho- undecaprenol + UDP-N-acetylglucosamine <=> Undecaprenyl-diphospho-N-acetylmuramoyl-(N-acetylglucosamine)-L-alanyl-gamma-D-glutamyl-L-lysyl-D-alanyl-D-alanine + UDP in the cytosol. Udp-N-Acetyl-D-Glucosamine:N-Acetyl-Alpha-D-Muramyl(Oyl-L-Ala-Gamma-D-Glu-L-Lys-D-Ala-D-Ala)-Diphosphoundecaprenol 4-Beta-N-Acetylglucosaminlytransferase (EC 2.4.1.227), encoded by gvh:HMPREF9231_1083 or lxy:O159_16300.
- UDP-N-acetylmuramoyl-L-alanyl-D-glutamyl-L-lysine + ATP + Ala-Ala <=> UDP-N-acetylmuramoyl-L-alanyl-D-glutamyl-L-lysyl-D-alanyl-D-alanine + ADP + Phosphate + H+ in the cytosol. Udp-N-Acetylmuramoyl-L-Alanyl-D-Glutamyl-L-Lysine:Alanyl-D-Alanine Ligase (Adp-Forming) (EC 6.3.2.10), encoded by gvh:HMPREF9231_1087 or slac:SKTS_14590.
- ATP + L-Lysine + UDP-N-acetylmuramoyl-L-alanyl-D-glutamate => UDP-N-acetylmuramoyl-L-alanyl-gamma-D-glutamyl-L-lysine + ADP + Phosphate + H+ in the cytosol. UDP-N-acetylmuramoyl-L-alanyl-D-glutamate:L-lysine ligase (EC 6.3.2.7), no gene assigned.
- ATP + Ala-Ala + UDP-N-acetylmuramoyl-L-alanyl-gamma-D-glutamyl-L-lysine => UDPMurAc(oyl-L-Ala-D-gamma-Glu-L-Lys-D-Ala-D-Ala) + ADP + Phosphate + H+ in the cytosol. UDP-N-acetylmuramoyl-L-alanyl-D-glutamyl-L-lysine:alanyl-D-alanine (EC 6.3.2.10), no gene assigned.

Subsystem: Peptidoglycan biosynthesis